Cardiolipin Biosynthesis CL(11:0/11:0/13:0/a-15:0) (SMP0182498)

Organism: Homo sapiens
Category: Metabolite Pathway / Metabolic

Summary:
Cardiolipin (CL) is an important component of the inner mitochondrial membrane where it constitutes about 20% of the total lipid composition. It is essential for the optimal function of numerous enzymes that are involved in mitochondrial energy metabolism (Wikipedia). Cardiolipin biosynthesis occurs mainly in the mitochondria, but there also exists an alternative synthesis route for CDP-diacylglycerol that takes place in the endoplasmic reticulum. This second route may supplement this pathway. All membrane-localized enzymes are coloured dark green in the image. First, dihydroxyacetone phosphate (or glycerone phosphate) from glycolysis is used by the cytosolic enzyme glycerol-3-phosphate dehydrogenase [NAD(+)] to synthesize sn-glycerol 3-phosphate. Second, the mitochondrial outer membrane enzyme glycerol-3-phosphate acyltransferase esterifies an acyl-group to the sn-1 position of sn-glycerol 3-phosphate to form 1-acyl-sn-glycerol 3-phosphate (lysophosphatidic acid or LPA). Third, the enzyme 1-acyl-sn-glycerol-3-phosphate acyltransferase converts LPA into phosphatidic acid (PA or 1,2-diacyl-sn-glycerol 3-phosphate) by esterifying an acyl-group to the sn-2 position of the glycerol backbone. PA is then transferred to the inner mitochondrial membrane to continue cardiolipin synthesis. Fourth, magnesium-dependent phosphatidate cytidylyltransferase catalyzes the conversion of PA into CDP-diacylglycerol. Fifth, CDP-diacylglycerol--glycerol-3-phosphate 3-phosphatidyltransferase synthesizes phosphatidylglycerophosphate (PGP). Sixth, phosphatidylglycerophosphatase and protein-tyrosine phosphatase dephosphorylates PGP to form phosphatidylglycerol (PG). Last, cardiolipin synthase catalyzes the synthesis of cardiolipin by transferring a phosphatidyl group from a second CDP-diacylglycerol to PG. It requires a divalent metal cation cofactor.

Proteins:
Glycerol-3-phosphate dehydrogenase [NAD(+)], cytoplasmic (GPD1, P21695); 1-Acyl-sn-glycerol-3-phosphate acyltransferase epsilon (AGPAT5, Q9NUQ2); Phosphatidate cytidylyltransferase 2 (CDS2, O95674); CDP-diacylglycerol--glycerol-3-phosphate 3-phosphatidyltransferase, mitochondrial (PGS1, Q32NB8); Phosphatidylglycerophosphatase and protein-tyrosine phosphatase 1 (PTPMT1, Q8WUK0); Cardiolipin synthase (CRLS1, Q9UJA2); Glycerol-3-phosphate acyltransferase

Genes in the diagram:
GPAM

Metabolites:
Coenzyme A; Cytidine monophosphate; Cytidine triphosphate; Dihydroxyacetone phosphate; Glycerol 3-phosphate; Hydrogen Ion; NAD; NADH; PG(16:0/16:0); Phosphate; Pyrophosphate; Undecanoyl-CoA; Water

Reactions among these elements:
1. Dihydroxyacetone phosphate + NADH => Glycerol 3-phosphate + NAD; catalysed by Glycerol-3-phosphate dehydrogenase [NAD(+)], cytoplasmic (GPD1)

References:
PMID 16678169, PMID 21173190, PMID 22409430, PMID 18238778, PMID 16460752, PMID 24549054, PMID 7772607, PMID 14702039, PMID 17974005